Synthesis and degradation of ketone bodies in Acinetobacter baumannii (strain TCDC-AB0715)
Subsystem of Path2Models BMID000000142428, a genome-scale metabolic model of Acinetobacter baumannii (strain TCDC-AB0715). It holds 4 reactions and 9 genes.
The model assigns no subsystems; reactions are grouped by the KEGG pathway of their KEGG reaction, so a group may be only a fragment of its pathway. Arrows are two-way because the pipeline did not curate directions.

reaction | equation | compartment | EC | gene rule | PMID
(R)-3-Hydroxybutanoate:NAD+ oxidoreductase | (R)-3-hydroxybutanoate + NAD(+) <=> H(+) + NADH(2-) + acetoacetate | intracellular | 1.1.1.30 | ABTW07_1987 | -
(S)-3-hydroxy-3-methylglutaryl-CoA acetoacetate-lyase (acetyl-CoA-forming) | acetoacetate + acetyl-CoA(4-) <=> (3S)-3-hydroxy-3-methylglutaryl-CoA(5-) | intracellular | 4.1.3.4 | ABTW07_1572 | -
succinyl-CoA:acetoacetate CoA-transferase | acetoacetate + succinyl-CoA(5-) <=> acetoacetyl-CoA(4-) + succinate(2-) | intracellular | 2.8.3.5 | ABTW07_1982 or ABTW07_1983 | -
Acetyl-CoA:acetyl-CoA C-acetyltransferase | CoA + acetoacetyl-CoA(4-) <=> 2 acetyl-CoA(4-) | intracellular | 2.3.1.16, 2.3.1.9 | ABTW07_1557 or ABTW07_1980 or ABTW07_2454 or ABTW07_3311 or ABTW07_3320 | -